Cardiolipin Biosynthesis CL(i-14:0/i-12:0/i-18:0/i-16:0) (SMP0061872, PW062824)

Organism: Homo sapiens
Category: Metabolite Pathway / Disease

Reactions:
1. NADH + Dihydroxyacetone phosphate + Hydrogen Ion => NAD + Glycerol 3-phosphate; catalysed by Glycerol-3-phosphate dehydrogenase [NAD(+)], cytoplasmic (GPD1)
2. Isotetradecanoyl-CoA + Glycerol 3-phosphate => Coenzyme A + LPA(i-14:0/0:0); catalysed by Glycerol-3-phosphate acyltransferase 1, mitochondrial (GPAM)
3. LPA(i-14:0/0:0) + Isododecanoyl-CoA => Coenzyme A + PA(i-14:0/i-12:0); catalysed by 1-acyl-sn-glycerol-3-phosphate acyltransferase epsilon (AGPAT5)
4. PA(i-14:0/i-12:0) + Cytidine triphosphate => CDP-DG(i-14:0/i-12:0) + Pyrophosphate; catalysed by Phosphatidate cytidylyltransferase 2 (CDS2); EC 2.7.7.41
5. CDP-DG(i-14:0/i-12:0) + Glycerol 3-phosphate => Cytidine monophosphate + PGP(i-14:0/i-12:0); catalysed by CDP-diacylglycerol--glycerol-3-phosphate 3-phosphatidyltransferase, mitochondrial (PGS1); EC 2.7.8.5
6. Water + PGP(i-14:0/i-12:0) => PG(i-14:0/i-12:0) + Phosphate; catalysed by Phosphatidylglycerophosphatase and protein-tyrosine phosphatase 1 (PTPMT1)
7. PG(i-14:0/i-12:0) + CDP-DG(i-18:0/i-16:0) => Cytidine monophosphate + CL(i-14:0/i-12:0/i-18:0/i-16:0); catalysed by Cardiolipin synthase (CRLS1)

Linked pathways:
Glycolysis via Dihydroxyacetone phosphate

Proteins:
Phosphatidate cytidylyltransferase 2 (CDS2, O95674); Cardiolipin synthase (CRLS1, Q9UJA2); CDP-diacylglycerol--glycerol-3-phosphate 3-phosphatidyltransferase, mitochondrial (PGS1, Q32NB8); Glycerol-3-phosphate acyltransferase 1, mitochondrial (GPAM, Q9HCL2); Glycerol-3-phosphate dehydrogenase [NAD(+)], cytoplasmic (GPD1, P21695); Phosphatidylglycerophosphatase and protein-tyrosine phosphatase 1 (PTPMT1, Q8WUK0); 1-acyl-sn-glycerol-3-phosphate acyltransferase epsilon (AGPAT5, Q9NUQ2)

Metabolites:
CDP-DG(i-14:0/i-12:0); CDP-DG(i-18:0/i-16:0); CL(i-14:0/i-12:0/i-18:0/i-16:0); Coenzyme A; Cytidine monophosphate; Cytidine triphosphate; Dihydroxyacetone phosphate; Glycerol 3-phosphate; Hydrogen Ion; Isododecanoyl-CoA; Isotetradecanoyl-CoA; LPA(i-14:0/0:0); NAD; NADH; PA(i-14:0/i-12:0); PG(i-14:0/i-12:0); PGP(i-14:0/i-12:0); Phosphate; Pyrophosphate; Water

Summary:
Cardiolipin (CL) is an important component of the inner mitochondrial membrane where it constitutes about 20% of the total lipid composition. It is essential for the optimal function of numerous enzymes that are involved in mitochondrial energy metabolism. (Wikipedia) Cardiolipin biosynthesis occurs mainly in the mitochondria, but there also exists an alternative synthesis route for CDP-diacylglycerol that takes place in the endoplasmic reticulum. This second route may supplement this pathway. All membrane-localized enzymes are coloured dark green in the image. First, dihydroxyacetone phosphate (or glycerone phosphate) from glycolysis is used by the cytosolic enzyme glycerol-3-phosphate dehydrogenase [NAD(+)] to synthesize sn-glycerol 3-phosphate. Second, the mitochondrial outer membrane enzyme glycerol-3-phosphate acyltransferase esterifies an acyl-group to the sn-1 position of sn-glycerol 3-phosphate to form 1-acyl-sn-glycerol 3-phosphate (lysophosphatidic acid or LPA). Third, the enzyme 1-acyl-sn-glycerol-3-phosphate acyltransferase converts LPA into phosphatidic acid (PA or 1,2-diacyl-sn-glycerol 3-phosphate) by esterifying an acyl-group to the sn-2 position of the glycerol backbone. PA is then transferred to the inner mitochondrial membrane to continue cardiolipin synthesis. Fourth, magnesium-dependent phosphatidate cytidylyltransferase catalyzes the conversion of PA into CDP-diacylglycerol. Fifth, CDP-diacylglycerol--glycerol-3-phosphate 3-phosphatidyltransferase synthesizes phosphatidylglycerophosphate (PGP). Sixth, phosphatidylglycerophosphatase and protein-tyrosine phosphatase dephosphorylates PGP to form phosphatidylglycerol (PG). Last, cardiolipin synthase catalyzes the synthesis of cardiolipin by transferring a phosphatidyl group from a second CDP-diacylglycerol to PG. It requires a divalent metal cation cofactor. Newly synthesized cardiolipins undergo remodeling, a process carried out by the enzyme tafazzin. A mutated tafazzin gene disrupts this post-synthetic remodeling and causes Barth syndrome (BTHS), an X-linked human disease (PMID: 16973164). BTHS patients seem to lack acyl specificity and consequently, many potential cardiolipin species can exist (PMID: 16226238).

References:
PMID 16678169, PMID 21173190, PMID 22409430, PMID 18238778, PMID 16460752, PMID 24549054, PMID 7772607, PMID 14702039, PMID 17974005